CDP-6-deoxy-D-gulose biosynthesis in Bifidobacterium animalis
Subsystem of YL2 (AGStecher/OMM12-Resource), a genome-scale metabolic model of Bifidobacterium animalis. It holds 5 reactions and 1 gene.

reaction | equation | compartment | EC | gene rule | PMID
rxn00704_c0: alpha-D-Glucose 1-phosphate 1,6-phosphomutase | Glucose-1-phosphate ⇌ D-glucose-6-phosphate | cytosol | 5.4.2.2, 2.7.5.1 | QQQ90512_1 | -
rxn00778_c0: D-Ribose 1,5-phosphomutase | Ribose 1-phosphate ⇌ ribose-5-phosphate | cytosol | 5.4.2.2, 2.7.5.1 | QQQ90512_1 | -
rxn02379_c0: alpha-D-Hexose 1-phosphate 1,6-phosphomutase | alpha-D-Hexose 1-phosphate ⇌ alpha-D-Hexose 6-phosphate | cytosol | 5.4.2.2, 2.7.5.1 | QQQ90512_1 | -
rxn12204_c0: alpha-D-glucose 1,6-phosphomutase | Glucose-1-phosphate ⇌ beta-D-Glucose 6-phosphate | cytosol | 5.4.2.2, 2.7.5.1 | QQQ90512_1 | -
rxn15115_c0: D-Ribose 1,5-phosphomutase | Ribose 1-phosphate ⇌ alpha-D-Ribose 5-phosphate | cytosol | 5.4.2.2, 2.7.5.1 | QQQ90512_1 | -